pyrimidine ribonucleosides salvage I in an organism or community that the file does not name
Subsystem of output_orthofinder_from_IAI1 (PaulineGHG/aucomana), a genome-scale metabolic model of an organism or community that the file does not name. It holds 3 reactions and 2 genes.

- H+ + cytidine + H2O => uridine + ammonium in the cytosol. cytidine/deoxycytidine deaminase, encoded by EcHS_A2277.
- uridine + ATP => H+ + UMP + ADP in the cytosol. uridine/cytidine kinase, encoded by EcHS_A2206.
- cytidine + ATP => CMP + ADP + H+ in the cytosol. uridine/cytidine kinase, encoded by EcHS_A2206.